UMP biosynthesis II in an organism or community that the file does not name
Subsystem of Mergem of  translated to metanetx (mergem v1.1.0) (natJimenez/eukaryo_methods), a genome-scale metabolic model of an organism or community that the file does not name. It holds 5 reactions and 3 genes.

1. carbamoyl phosphate synthetase
   2 ATP + L-glutamine + hydrogencarbonate + H2O → L-glutamate + carbamoyl phosphate + 2 ADP + phosphate + 2 H+  (cytosol)
   Genes: gp_EGV__NINE____ONE____NINE____FOUR____TWO______FOUR____SIX______ONE__ or gp_EGV__NINE____FIVE____EIGHT____SEVEN____ONE______FOUR____SIX______ONE__

2. aspartate carbamoyltransferase
   carbamoyl phosphate + L-aspartate ⇌ H+ + N-carbamoyl-L-aspartate + phosphate  (cytosol)
   Genes: gp_EGV__NINE____FIVE____EIGHT____SEVEN____ONE______FOUR____SIX______ONE__

3. dihydroorotase
   (S)-dihydroorotate + H2O ⇌ H+ + N-carbamoyl-L-aspartate  (cytosol)
   Genes: gp_EGV__NINE____FIVE____EIGHT____SEVEN____ONE______FOUR____SIX______ONE__

4. orotate phosphoribosyltransferase
   diphosphate + orotidine 5'-phosphate ⇌ 5-phospho-α-D-ribose 1-diphosphate + orotate  (cytosol)
   Genes: gp_EGV__NINE____SIX____FOUR____ZERO____FIVE______FOUR____SIX______ONE__

5. orotidine-5'-phosphate decarboxylase
   H+ + orotidine 5'-phosphate → CO2 + UMP  (cytosol)
   Genes: gp_EGV__NINE____SIX____FOUR____ZERO____FIVE______FOUR____SIX______ONE__